One subsystem of Lactobacillus reuteri strain 1366 (Tjmoutinho/Lactobacillus), a genome-scale metabolic model of Limosilactobacillus reuteri: 6 reactions and 5 genes.
The model file names no subsystems; reactions are grouped by the subsystem or pathway that their identifiers have in BiGG, VMH, KEGG or MetaCyc, so a group may be only a fragment of its pathway.

reaction | equation | compartment | EC | gene rule | PMID
alpha,alpha-Trehalose:orthophosphate beta-D-glucosyltransferase | Phosphate + TRHL <-> D-Glucose + beta-D-Glucose 1-phosphate | cytosol | 2.4.1.64 | 1598_._291_._peg_._662 | -
Maltose:phosphate 1-beta-D-glucosyltransferase | Phosphate + Maltose <-> D-Glucose + beta-D-Glucose 1-phosphate | cytosol | 2.4.1.8 | 1598_._291_._peg_._662 | -
Maltodextrin glucosidase (maltotriose) | H2O + Amylotriose <-> D-Glucose + Maltose | cytosol | 2.4.1.8, 3.2.1.20 | 1598_._291_._peg_._2050 | -
maltose glucohydrolase | H2O + Maltose -> 2 D-Glucose | cytosol | 3.2.1.20 | 1598_._291_._peg_._2050 or 1598_._291_._peg_._1168 | -
beta-D-Glucose 1-phosphate 1,6-phosphomutase | beta-D-Glucose 1-phosphate <-> beta-D-Glucose 6-phosphate | cytosol | 5.4.2.6 | 1598_._291_._peg_._663 or 1598_._291_._peg_._663 | -
sucrose:phosphate alpha-D-glucosyltransferase | Phosphate + Sucrose <-> D-Fructose + Glucose-1-phosphate | cytosol | 2.4.1.7 | 1598_._291_._peg_._150 | -

Genes: 1598_._291_._peg_._2050, 1598_._291_._peg_._1168, 1598_._291_._peg_._662, 1598_._291_._peg_._663, 1598_._291_._peg_._150

Subsystem: Starch and sucrose metabolism